sucrose degradation II (sucrose synthase) in an organism or community that the file does not name
Subsystem of DP (cumbof/muODE), a genome-scale metabolic model of an organism or community that the file does not name. It holds 11 reactions and 5 genes.

1. UTP:alpha-D-glucose-1-phosphate uridylyltransferase, EC 2.7.7.64, 2.7.7.9
   UTP + Glucose-1-phosphate <=> PPi + UDP-glucose  (cytosol)
   Genes: DS996357_1_41 or DS996357_1_61

2. alpha-D-Glucose 1-phosphate 1,6-phosphomutase, EC 5.4.2.2
   Glucose-1-phosphate <=> D-glucose-6-phosphate  (cytosol)
   Genes: DS996355_1_359 or DS996361_1_124

3. D-glucose-6-phosphate aldose-ketose-isomerase, EC 5.3.1.9
   D-glucose-6-phosphate <=> D-fructose-6-phosphate  (cytosol)
   Genes: DS996361_1_34

4. beta-D-Glucose 6-phosphate ketol-isomerase, EC 5.3.1.9
   beta-D-Glucose 6-phosphate <=> D-fructose-6-phosphate  (cytosol)
   Genes: DS996361_1_34

5. alpha-D-Glucose 6-phosphate ketol-isomerase, EC 5.3.1.9
   D-glucose-6-phosphate <=> beta-D-Glucose 6-phosphate  (cytosol)
   Genes: DS996361_1_34

6. alpha-D-glucose 1,6-phosphomutase, EC 5.4.2.2
   Glucose-1-phosphate <=> beta-D-Glucose 6-phosphate  (cytosol)
   Genes: DS996355_1_359 or DS996361_1_124

7. D-Ribose 1,5-phosphomutase, EC 5.4.2.2
   Ribose 1-phosphate <=> ribose-5-phosphate  (cytosol)
   Genes: DS996355_1_359 or DS996361_1_124

8. alpha-D-Hexose 1-phosphate 1,6-phosphomutase, EC 5.4.2.2
   alpha-D-Hexose 1-phosphate <=> alpha-D-Hexose 6-phosphate  (cytosol)
   Genes: DS996355_1_359 or DS996361_1_124

9. UTP:beta-L-arabinose-1-phosphate uridylyltransferase, EC 2.7.7.64, 2.7.7.9
   UTP + beta-L-Arabinose 1-phosphate <=> PPi + UDP-L-arabinose  (cytosol)
   Genes: DS996357_1_41 or DS996357_1_61

10. D-Ribose 1,5-phosphomutase, EC 5.4.2.2
   Ribose 1-phosphate <=> alpha-D-Ribose 5-phosphate  (cytosol)
   Genes: DS996355_1_359 or DS996361_1_124

11. alpha-D-Glucose 6-phosphate ketol-isomerase, EC 5.3.1.9
   6-O-phosphonato-alpha-D-glucopyranose <=> 6-O-phosphonato-beta-D-fructofuranose  (cytosol)
   Genes: DS996361_1_34